One subsystem of Model Exported from COBRA Toolbox (bnsb-lab-iith/NAViFluX), a genome-scale metabolic model of an organism or community that the file does not name: 34 reactions and 45 genes.

- ATP + alpha-D-Glucose => ADP + alpha-D-Glucose 6-phosphate in the cytosol. ATP + alpha-D-Glucose => ADP + alpha-D-Glucose 6-phosphate, encoded by CNAG_05480 or CNAG_05480 or CNAG_03769.
- D-Glucose 1-phosphate <=> alpha-D-Glucose 6-phosphate in the cytosol. D-Glucose 1-phosphate <=> alpha-D-Glucose 6-phosphate, encoded by CNAG_06313 or CNAG_06313.
- alpha-D-Glucose 6-phosphate <=> D-Fructose 6-phosphate in the cytosol. alpha-D-Glucose 6-phosphate <=> D-Fructose 6-phosphate, encoded by CNAG_03916.
- H2O + D-Glucosamine 6-phosphate <=> Ammonia + D-Fructose 6-phosphate in the cytosol. D-Glucosamine 6-phosphate + H2O <=> D-Fructose 6-phosphate + Ammonia, encoded by CNAG_06098.
- alpha-D-Glucose 6-phosphate <=> beta-D-Fructose 6-phosphate in the cytosol. alpha-D-Glucose 6-phosphate <=> beta-D-Fructose 6-phosphate, encoded by CNAG_03916.
- D-Mannose 6-phosphate <=> beta-D-Fructose 6-phosphate in the cytosol. D-Mannose 6-phosphate <=> beta-D-Fructose 6-phosphate, encoded by CNAG_04312 or CNAG_04744.
- ATP + D-Mannose <=> ADP + D-Mannose 6-phosphate in the cytosol. ATP + D-Mannose <=> ADP + D-Mannose 6-phosphate, encoded by CNAG_05480 or CNAG_05480.
- D-Mannose 6-phosphate <=> D-Mannose 1-phosphate in the cytosol. D-Mannose 6-phosphate <=> D-Mannose 1-phosphate, encoded by CNAG_05351.
- GTP + D-Mannose 1-phosphate <=> Diphosphate + GDP-mannose in the cytosol. GTP + D-Mannose 1-phosphate <=> Diphosphate + GDP-mannose, encoded by CNAG_03320 or CNAG_01813.
- ATP + D-Glucosamine <=> ADP + D-Glucosamine 6-phosphate in the cytosol. ATP + D-Glucosamine <=> ADP + D-Glucosamine 6-phosphate, encoded by CNAG_05480 or CNAG_05480.
- Acetyl-CoA + D-Glucosamine 6-phosphate => CoA + N-Acetyl-D-glucosamine 6-phosphate in the cytosol. Acetyl-CoA + D-Glucosamine 6-phosphate => CoA + N-Acetyl-D-glucosamine 6-phosphate, encoded by CNAG_00973 or CNAG_06692 or CNAG_05695.
- N-Acetyl-D-glucosamine 6-phosphate <=> N-Acetyl-alpha-D-glucosamine 1-phosphate in the cytosol. N-Acetyl-D-glucosamine 6-phosphate <=> N-Acetyl-alpha-D-glucosamine 1-phosphate, encoded by CNAG_02445.
- UTP + N-Acetyl-alpha-D-glucosamine 1-phosphate <=> Diphosphate + UDP-N-acetyl-alpha-D-glucosamine in the cytosol. UTP + N-Acetyl-alpha-D-glucosamine 1-phosphate <=> Diphosphate + UDP-N-acetyl-alpha-D-glucosamine, encoded by CNAG_05828.
- UDP-N-acetyl-alpha-D-glucosamine <=> UDP + Chitin (monomer) in the cytosol. UDP-N-acetyl-alpha-D-glucosamine <=> UDP + Chitin (monomer), encoded by CNAG_05581 or CNAG_06466 or CNAG_03099 or CNAG_02217 or CNAG_07499 or CNAG_05818 or CNAG_00546 or CNAG_06487 or CNAG_03326.
- H2O + 2 Chitin (monomer) => Chitobiose in the cytosol. H2O + 2 Chitin (monomer) => Chitobiose, encoded by CNAG_04245 or CNAG_03412 or CNAG_02598 or CNAG_02351 or CNAG_04245.
- H2O + Chitobiose => 2 N-Acetyl-D-glucosamine in the cytosol. H2O + Chitobiose => 2 N-Acetyl-D-glucosamine, encoded by CNAG_06659.
- ATP + N-Acetyl-D-glucosamine => ADP + N-Acetyl-D-glucosamine 6-phosphate in the cytosol. ATP + N-Acetyl-D-glucosamine => ADP + N-Acetyl-D-glucosamine 6-phosphate, encoded by CNAG_05480.
- H2O + N-Acetyl-D-glucosamine 6-phosphate <=> Acetate + D-Glucosamine 6-phosphate in the cytosol. N-Acetyl-D-glucosamine 6-phosphate + H2O <=> D-Glucosamine 6-phosphate + Acetate, encoded by CNAG_06190.
- H2O + Chitin (monomer) => N-Acetyl-D-glucosamine in the cytosol. H2O + Chitin (monomer) => N-Acetyl-D-glucosamine, encoded by CNAG_02351 or CNAG_04245 or CNAG_02598 or CNAG_04245 or CNAG_03412.
- 2 H2O + Chitin (monomer) => Acetate + Chitosan (monomer) in the cytosol. 2 H2O + Chitin (monomer) => Acetate + Chitosan (monomer), encoded by CNAG_04245 or CNAG_02598 or CNAG_02351 or CNAG_03412 or CNAG_04245.
- UDP-N-acetyl-alpha-D-glucosamine <=> UDP-N-acetyl-D-galactosamine in the cytosol. UDP-N-acetyl-alpha-D-glucosamine <=> UDP-N-acetyl-D-galactosamine, encoded by CNAG_00697.
- ATP + alpha-D-Galactose <=> ADP + alpha-D-Galactose 1-phosphate in the cytosol. ATP + alpha-D-Galactose <=> ADP + alpha-D-Galactose 1-phosphate, encoded by CNAG_03946 or CNAG_06051 or CNAG_03946.
- UDP-glucose + alpha-D-Galactose 1-phosphate <=> UDP-alpha-D-galactose + D-Glucose 1-phosphate in the cytosol. UDP-glucose + alpha-D-Galactose 1-phosphate <=> D-Glucose 1-phosphate + UDP-alpha-D-galactose, encoded by CNAG_03875 or CNAG_06052.
- UDP-alpha-D-galactose <=> UDP-alpha-D-galactofuranose in the cytosol. UDP-alpha-D-galactose <=> UDP-alpha-D-galactofuranose, encoded by CNAG_07752.
- UDP-glucose <=> UDP-alpha-D-galactose in the cytosol. UDP-glucose <=> UDP-alpha-D-galactose, encoded by CNAG_00697.
- UTP + D-Glucose 1-phosphate <=> Diphosphate + UDP-glucose in the cytosol. UTP + D-Glucose 1-phosphate <=> Diphosphate + UDP-glucose, encoded by CNAG_02748.
- H2O + 2 NAD+ + UDP-glucose <=> 2 NADH + 2 H+ + UDP-glucuronate in the cytosol. UDP-glucose + H2O + 2 NAD+ <=> UDP-glucuronate + 2 NADH + 2 H+, encoded by CNAG_04969.
- UDP-glucuronate <=> CO2 + UDP-D-xylose in the cytosol. UDP-glucuronate <=> UDP-D-xylose + CO2, encoded by CNAG_03322.
- UDP-L-arabinose <=> UDP-L-arabinofuranose in the cytosol. UDP-L-arabinose <=> UDP-L-arabinofuranose, encoded by CNAG_07752.
- ATP + beta-D-Fructose => ADP + beta-D-Fructose 6-phosphate in the cytosol. ATP + beta-D-Fructose => ADP + beta-D-Fructose 6-phosphate, encoded by CNAG_05480 or CNAG_05480.
- Arabinan <=> L-Arabinose in the cytosol. Arabinan <=> L-Arabinose, encoded by CNAG_05337 or CNAG_05337 or CNAG_02137.
- NADH [cytosol] + 2 Ferricytochrome b5 [unknownCompartment3] => NAD+ [cytosol] + H+ [cytosol] + 2 Ferrocytochrome b5 [unknownCompartment3]. NADH (cytop) + 2 Ferricytochrome b5 (mito) => NAD+ (cytop) + H+ (cytop) + 2 Ferrocytochrome b5 (mito), encoded by CNAG_06383 or CNAG_05462 or CNAG_07480 or CNAG_06012.
- NADH + 2 Ferricytochrome b5 => NAD+ + H+ + 2 Ferrocytochrome b5 in the unknownCompartment3. NADH (cytop) + 2 Ferricytochrome b5 (mito) => NAD+ (cytop) + H+ (cytop) + 2 Ferrocytochrome b5 (mito), encoded by CNAG_07480 or CNAG_05462 or CNAG_06012 or CNAG_06383.
- Acetyl-CoA + D-Glucosamine 6-phosphate => CoA + N-Acetyl-D-glucosamine 6-phosphate in the unknownCompartment4. Acetyl-CoA + D-Glucosamine 6-phosphate => CoA + N-Acetyl-D-glucosamine 6-phosphate, encoded by CNAG_06692 or CNAG_00973 or CNAG_05695.

Genes: CNAG_05480, CNAG_03769, CNAG_00973, CNAG_06692, CNAG_05695, CNAG_05828, CNAG_05581, CNAG_06466, CNAG_03099, CNAG_02217, CNAG_07499, CNAG_05818, CNAG_00546, CNAG_06487, CNAG_03326, CNAG_04312, CNAG_04744, CNAG_07752, CNAG_04245, CNAG_03412, CNAG_02598, CNAG_02351, CNAG_05351, CNAG_06313, CNAG_06659, CNAG_03320, CNAG_01813, CNAG_04969, CNAG_00697, CNAG_02748, CNAG_03946, CNAG_06051, CNAG_02445, CNAG_03916, CNAG_06098, CNAG_03875, CNAG_06052, CNAG_05337, CNAG_02137, CNAG_06190, CNAG_03322, CNAG_06383, CNAG_05462, CNAG_07480, CNAG_06012

Subsystem: Amino sugar and nucleotide sugar metabolism